One subsystem of AGORA2 Bacillus cereus NC7401, a genome-scale metabolic model of Bacillus cereus NC7401, version 2.01: 36 reactions and 63 genes.

- Water + Salicin 6-phosphate -> 2-(Hydroxymethyl)phenol + D-Glucose 6-phosphate in the cytosol. 6-phospho-beta-glucosidase (EC 3.2.1.86), encoded by BCN_RS25815 or WP_000145767.1.
- D-Glucose 6-phosphate <-> beta-D-glucose 6-phosphate in the cytosol. alpha-D-Glucose 6-phosphate ketol-isomerase (EC 5.3.1.9), encoded by BCN_RS24240 or WP_000103660.1.
- beta-D-glucose 6-phosphate <-> D-Fructose 6-phosphate in the cytosol. beta-D-Glucose 6-phosphate ketol-isomerase (EC 5.3.1.9), encoded by BCN_RS24240 or WP_000103660.1.
- ATP + D-Fructose 6-phosphate -> ADP + D-Fructose 1,6-bisphosphate + proton in the cytosol. Phosphofructokinase (EC 2.7.1.11), encoded by 334406.4.4449_22.peg.
- D-Fructose 1,6-bisphosphate <-> Dihydroxyacetone phosphate + Glyceraldehyde 3-phosphate in the cytosol. Fructose-Bisphosphate Aldolase (EC 4.1.2.13), encoded by 334406.4.5202_5.peg.
- Dihydroxyacetone phosphate <-> Glyceraldehyde 3-phosphate in the cytosol. Triose-Phosphate Isomerase (EC 5.3.1.1), encoded by 334406.4.4976_45.peg.
- Glyceraldehyde 3-phosphate + Water + Nicotinamide adenine dinucleotide phosphate -> 3-Phospho-D-glycerate + 2 proton + Nicotinamide adenine dinucleotide phosphate - reduced in the cytosol. glyceraldehyde-3-phosphate dehydrogenase (NADP+) irreversible, encoded by BCN_RS04720.
- 3-Phospho-D-glycerate + ATP <-> 3-Phospho-D-glyceroyl phosphate + ADP in the cytosol. Phosphoglycerate Kinase (EC 2.7.2.3), encoded by 334406.4.4977_30.peg.
- 3-Phospho-D-glyceroyl phosphate <-> 2,3-bisphosphonato-D-glycerate(5-) + proton in the cytosol. Diphosphoglyceromutase (EC 5.4.2.4), encoded by BCN_RS21090.
- Glyceraldehyde 3-phosphate + Nicotinamide adenine dinucleotide + hydrogenphosphate <-> 3-Phospho-D-glyceroyl phosphate + proton + Nicotinamide adenine dinucleotide - reduced in the cytosol. Glyceraldehyde-3-Phosphate Dehydrogenase (EC 1.2.1.12, 1.2.1.59), encoded by 334406.4.4978_11.peg.
- Glyceraldehyde 3-phosphate + Nicotinamide adenine dinucleotide phosphate + hydrogenphosphate <-> 3-Phospho-D-glyceroyl phosphate + proton + Nicotinamide adenine dinucleotide phosphate - reduced in the cytosol. D-Glyceraldehyde-3-phosphate:NADP+ oxidoreductase(phosphorylating) (EC 1.2.1.13, 1.2.1.59), encoded by 334406.4.821_12.peg.
- D-Glycerate 2-phosphate <-> 3-Phospho-D-glycerate in the cytosol. Phosphoglycerate Mutase (EC 5.4.2.1, 5.4.2.11, 5.4.2.12), encoded by 334406.4.2347_33.peg or 334406.4.4975_34.peg.
- D-Fructose 1,6-bisphosphate + Water -> D-Fructose 6-phosphate + hydrogenphosphate in the cytosol. Fructose-Bisphosphatase (EC 3.1.3.11), encoded by 334406.4.4800_10.peg or 334406.4.5200_10.peg.
- D-Glucose 6-phosphate <-> D-Fructose 6-phosphate in the cytosol. Glucose-6-Phosphate Isomerase (EC 5.3.1.9), encoded by 334406.4.4737_27.peg.
- D-Glucose 1-phosphate <-> D-Glucose 6-phosphate in the cytosol. Phosphoglucomutase (EC 5.4.2.2, 5.4.2.5, 5.4.2.8), encoded by WP_001104209.1.
- Water + Salicin 6-phosphate -> 2-(Hydroxymethyl)phenol + beta-D-glucose 6-phosphate in the cytosol. Salicin 6 phosphate glucohydrolase (EC 3.2.1.86), encoded by (WP_000145767.1 or BCN_RS25815) or (BCN_RS25815 or WP_000145767.1).
- Arbutin 6-phosphate + Water -> D-Glucose 6-phosphate + Hydroquinone in the cytosol. Arbutin 6-phosphate glucohydrolase (EC 3.2.1.86), encoded by BCN_RS25815 or WP_000145767.1.
- Arbutin 6-phosphate + Water -> beta-D-glucose 6-phosphate + Hydroquinone in the cytosol. Arbutin 6-phosphate glucohydrolase (EC 3.2.1.86), encoded by (WP_000145767.1 or BCN_RS25815) or (WP_000145767.1 or BCN_RS25815).
- Ethanol + Nicotinamide adenine dinucleotide <-> Acetaldehyde + proton + Nicotinamide adenine dinucleotide - reduced in the cytosol. alcohol dehydrogenase (ethanol) (EC 1.1.1.1, 1.1.1.71), encoded by (BCN_RS12900 or WP_000644320.1 or BCN_RS15015 or BCN_RS21600 or WP_000546064.1 or WP_000645253.1 or BCN_RS11285 or WP_000437340.1) or (BCN_RS21600 or BCN_RS15015 or BCN_RS12900 or WP_000644320.1 or WP_000437340.1 or BCN_RS11285 or WP_000546064.1 or WP_000645253.1).
- Acetaldehyde + Water + Nicotinamide adenine dinucleotide -> Acetate + 2 proton + Nicotinamide adenine dinucleotide - reduced in the cytosol. Aldehyde Dehydrogenase (Acetaldehyde, NAD) (EC 1.2.1.3, 1.2.1.5), encoded by BCN_RS06730 or WP_000716451.1 or WP_000116810.1.
- Acetate + ATP + Coenzyme A -> Acetyl-CoA + AMP + Diphosphate in the cytosol. Acetyl Coenzyme A Synthetase (EC 6.2.1.1), encoded by BCN_RS23025.
- S-Acetyldihydrolipoamide + Coenzyme A <-> Acetyl-CoA + dihydrolipoamide in the cytosol. pyruvate dehydrogenase (dihydrolipoamide) reversible (EC 2.3.1.12), encoded by BCN_RS19545 or BCN_RS13420.
- dihydrolipoamide + Nicotinamide adenine dinucleotide -> proton + lipoamide + Nicotinamide adenine dinucleotide - reduced in the cytosol. pyruvate dehydrogenase (dihydrolipoamide dehydrogenase) (EC 1.8.1.4), encoded by BCN_RS20570 or BCN_RS19540 or BCN_RS13415.
- Acetaldehyde + Thiamine diphosphate <-> Hydroxy ethyl Thiamin diphosphate in the cytosol. Thiamin diphosphate carboxylase, encoded by BCN_RS12275 or BCN_RS12275.
- D-Glyceraldehyde + Water + Nicotinamide adenine dinucleotide -> D-glycerate + 2 proton + Nicotinamide adenine dinucleotide - reduced in the cytosol. aldehyde dehydrogenase D glyceraldehyde NAD, encoded by WP_000116810.1 or WP_000716451.1 or BCN_RS06730.
- 6-Phospho-beta-D-glucosyl-(1,4)-D-glucose + Water -> D-Glucose 6-phosphate + D-glucose in the cytosol. 6-phospho-beta-glucosidase (EC 3.2.1.86), encoded by (WP_000145767.1 or BCN_RS25815) or (BCN_RS25815 or WP_000145767.1).
- ATP + D-glucose -> ADP + D-Glucose 6-phosphate + proton in the cytosol. Hexokinase (D-Glucose:ATP) (EC 2.7.1.1, 2.7.1.2), encoded by WP_000391706.1 or BCN_RS21070.
- D-Glycerate 2-phosphate <-> Water + Phosphoenolpyruvate in the cytosol. Enolase (EC 4.2.1.11), encoded by 334406.4.4974_3.peg.
- ADP + proton + Phosphoenolpyruvate -> ATP + Pyruvate in the cytosol. Pyruvate Kinase (EC 2.7.1.40), encoded by 334406.4.3110_36.peg or 334406.4.4448_36.peg.
- L-lactate + Nicotinamide adenine dinucleotide <-> proton + Nicotinamide adenine dinucleotide - reduced + Pyruvate in the cytosol. L-Lactate Dehydrogenase (EC 1.1.1.27), encoded by (BCN_RS24095 or WP_000715337.1 or WP_000820657.1 or BCN_RS09555 or BCN_RS24725 or WP_000715326.1) or (WP_000715337.1 or WP_000820657.1 or BCN_RS24095 or WP_000715326.1 or BCN_RS09555 or BCN_RS24725).
- ATP + Water + Pyruvate -> AMP + 2 proton + Phosphoenolpyruvate + hydrogenphosphate in the cytosol. phosphoenolpyruvate synthase (EC 2.7.9.2), encoded by BCN_RS14945 or WP_000094164.1.
- ATP + D-Fructose 1-phosphate -> ADP + D-Fructose 1,6-bisphosphate + proton in the cytosol. fructose-1-phosphate kinase (EC 2.7.1.56), encoded by (BCN_RS09950 or WP_000603957.1) and (WP_000640765.1 or BCN_RS17990).
- ATP + D-Glucose 1-phosphate + proton -> ADP alpha-D-glucoside(2-) + Diphosphate in the cytosol. glucose-1-phosphate adenylyltransferase (EC 2.7.7.27), encoded by (BCN_RS24075 or WP_000057613.1 or WP_000504138.1) and BCN_RS24070.
- ATP + beta D-glucose -> ADP + beta-D-glucose 6-phosphate + proton in the cytosol. ATPD-glucose 6-phosphotransferase (EC 2.7.1.1), encoded by WP_000391706.1 or BCN_RS21070.
- 3-Phospho-D-erythronate <-> Water + Phosphoenol-4-deoxy-3-tetrulosonate in the cytosol. 3-Phospho-D-erythronate hydro-lyase, encoded by BCN_RS23995 or WP_000403280.1.
- ATP + D-Tagatose 6-phosphate -> ADP + proton + D-Tagatose 1,6-biphosphate in the cytosol. Phosphofructokinase (EC 2.7.1.11), encoded by ((WP_000603957.1 or BCN_RS09950) and (BCN_RS17990 or WP_000640765.1)) or BCN_RS22680 or (BCN_RS00105 or WP_000148224.1 or BCN_RS00100).

Genes: BCN_RS25815, WP_000145767.1, BCN_RS23025, BCN_RS12900, WP_000644320.1, BCN_RS15015, BCN_RS21600, WP_000546064.1, WP_000645253.1, BCN_RS11285, WP_000437340.1, BCN_RS06730, WP_000716451.1, WP_000116810.1, BCN_RS21090, BCN_RS04720, 334406.4.4974_3.peg, 334406.4.5202_5.peg, 334406.4.4800_10.peg, 334406.4.5200_10.peg, BCN_RS09950, WP_000603957.1, WP_000640765.1, BCN_RS17990, BCN_RS24240, WP_000103660.1, 334406.4.4978_11.peg, 334406.4.821_12.peg, BCN_RS24075, WP_000057613.1, WP_000504138.1, BCN_RS24070, WP_000391706.1, BCN_RS21070, BCN_RS24095, WP_000715337.1, WP_000820657.1, BCN_RS09555, BCN_RS24725, WP_000715326.1, BCN_RS19545, BCN_RS13420, BCN_RS20570, BCN_RS19540, BCN_RS13415, BCN_RS23995, WP_000403280.1, 334406.4.4449_22.peg, BCN_RS22680, BCN_RS00105, WP_000148224.1, BCN_RS00100, 334406.4.4737_27.peg, 334406.4.4977_30.peg, 334406.4.2347_33.peg, 334406.4.4975_34.peg, WP_001104209.1, BCN_RS14945, WP_000094164.1, 334406.4.3110_36.peg, 334406.4.4448_36.peg, BCN_RS12275, 334406.4.4976_45.peg

Subsystem: Glycolysis/gluconeogenesis